reduced_model_S10 (LewisLabUCSD/iCHO3K): TRANSPORT, EXTRACELLULAR (part 5 of 6)
Organism: an organism or community that the file does not name
931 reactions and 214 genes.

633. Amino Acid-Polyamine-Organocation (APC) TCDB:2.A.3.8.1
   l-valine [cytosol] + l-tryptophan [extracellular space] <=> l-tryptophan [cytosol] + l-valine [extracellular space]
   Genes: Slc7a5

634. Amino Acid-Polyamine-Organocation (APC) TCDB:2.A.3.8.1
   l-tyrosine [cytosol] + l-tryptophan [extracellular space] <=> l-tryptophan [cytosol] + l-tyrosine [extracellular space]
   Genes: Slc7a5

635. Y+LAT2 Utilized transport
   l-tryptophan [cytosol] + sodium [extracellular space] + l-tyrosine [extracellular space] => l-tyrosine [cytosol] + sodium [cytosol] + l-tryptophan [extracellular space]
   Genes: Slc7a6 and Slc3a2

636. Y+LAT2 Utilized transport
   l-tyrosine [cytosol] + sodium [extracellular space] + l-tryptophan [extracellular space] => l-tryptophan [cytosol] + sodium [cytosol] + l-tyrosine [extracellular space]
   Genes: Slc7a6 and Slc3a2

637. Y+LAT2 Utilized transport
   l-tryptophan [cytosol] + sodium [extracellular space] + l-valine [extracellular space] => l-valine [cytosol] + sodium [cytosol] + l-tryptophan [extracellular space]
   Genes: Slc7a6 and Slc3a2

638. Y+LAT2 Utilized transport
   l-valine [cytosol] + sodium [extracellular space] + l-tryptophan [extracellular space] => l-tryptophan [cytosol] + sodium [cytosol] + l-valine [extracellular space]
   Genes: Slc7a6 and Slc3a2

639. Amino Acid-Polyamine-Organocation (APC) TCDB:2.A.3.8.1
   l-valine [cytosol] + l-tyrosine [extracellular space] <=> l-tyrosine [cytosol] + l-valine [extracellular space]
   Genes: Slc7a5

640. Y+LAT2 Utilized transport
   l-tyrosine [cytosol] + sodium [extracellular space] + l-valine [extracellular space] => l-valine [cytosol] + sodium [cytosol] + l-tyrosine [extracellular space]
   Genes: Slc7a6 and Slc3a2

641. Y+LAT2 Utilized transport
   l-valine [cytosol] + sodium [extracellular space] + l-tyrosine [extracellular space] => l-tyrosine [cytosol] + sodium [cytosol] + l-valine [extracellular space]
   Genes: Slc7a6 and Slc3a2

642. Y+LAT2 Utilized transport
   l-serine [cytosol] + sodium [extracellular space] + l-valine [extracellular space] => l-valine [cytosol] + sodium [cytosol] + l-serine [extracellular space]
   Genes: Slc7a6 and Slc3a2

643. Y+LAT2 Utilized transport
   l-valine [cytosol] + sodium [extracellular space] + l-serine [extracellular space] => l-serine [cytosol] + sodium [cytosol] + l-valine [extracellular space]
   Genes: Slc7a6 and Slc3a2

644. Amino Acid-Polyamine-Organocation (APC) TCDB:2.A.3.8.15
   l-valine [cytosol] + l-argininium(1+) [extracellular space] => l-argininium(1+) [cytosol] + l-valine [extracellular space]
   Genes: (Slc7a6 or Slc7a9) and Slc3a2

645. heparan sulfate transport, golgi to extracellular
   heparan sulfate proteoglycan [Golgi apparatus] => heparan sulfate proteoglycan [extracellular space]

646. Hypoxanthine transport
   hypoxanthine [extracellular space] <=> hypoxanthine [cytosol]
   Genes: Slc29a2 or LOC100754792

647. L-iduronate transport, extracellular
   l-iduronate [extracellular space] <=> l-iduronate [cytosol]

648. Transport of Indole-3-Acetate
   indole 3 acetate c10h8no2 [cytosol] <=> indole 3 acetate c10h8no2 [extracellular space]

649. Inosine transport (diffusion)
   inosine [extracellular space] <=> inosine [cytosol]
   Genes: Slc29a2 or LOC100754792

650. keratan sulfate II (core2) transport, golgi to extracellular
   keratan sulfate ii (core 2-linked) [Golgi apparatus] => keratan sulfate ii (core 2-linked) [extracellular space]

651. keratan sulfate II (core4) transport, golgi to extracellular
   keratan sulfate ii (core 4-linked) [Golgi apparatus] => keratan sulfate ii (core 4-linked) [extracellular space]

652. lactose transport from Golgi to extracellular (via vesicle)
   lactose c12h22o11 [Golgi apparatus] => lactose c12h22o11 [extracellular space]

653. leukotriene B4 transport
   atp c10h12n5o13p3 [cytosol] + h2o [cytosol] + leukotriene b4(1-) [extracellular space] <=> H+ [cytosol] + phosphate [cytosol] + adp c10h12n5o10p2 [cytosol] + 5,12-dihydroxy-6,8,10,14-eicosatetraenoic acid [cytosol]
   Genes: Abcc4

654. xenobiotic transport
   limnen c [extracellular space] <=> limnen c [cytosol]

655. lysophosphatidylcholine transport
   lysophosphatidylcholine [extracellular space] <=> lysophosphatidylcholine [cytosol]
   Genes: Mfsd2a or Mfsd2b

656. mannose transport (uniport)
   d-mannose [extracellular space] <=> d-mannose [cytosol]
   Genes: Slc2a1 or Slc2a2 or LOC100770570

657. xenobiotic transport
   naphthalene [extracellular space] <=> naphthalene [cytosol]
   Genes: Abcb1

658. oagd3 hs transport
   9-o-acetylated gd3 [cytosol] <=> 9-o-acetylated gd3 [extracellular space]

659. oagt3 hs transport
   9-o-acetylated gt3 [cytosol] <=> 9-o-acetylated gt3 [extracellular space]

660. xenobiotic transport
   naphthalene epoxide [extracellular space] <=> naphthalene epoxide [cytosol]
   Genes: Abcb1

661. Transport of 1-Alkyl 2-Acteylglycerol 3-Phosphocholine
   atp c10h12n5o13p3 [cytosol] + h2o [cytosol] + 1-alkyl 2-acteylglycerol 3-phosphocholine [cytosol] => H+ [cytosol] + phosphate [cytosol] + adp c10h12n5o10p2 [cytosol] + 1-alkyl 2-acteylglycerol 3-phosphocholine [extracellular space]
   Genes: Abcb4 or Abca1 or Atp8b1 or Atp8b2 or Atp10a

662. phosphatidylcholine transporter
   atp c10h12n5o13p3 [cytosol] + h2o [cytosol] + phosphatidylcholine [cytosol] => H+ [cytosol] + phosphate [cytosol] + adp c10h12n5o10p2 [cytosol] + phosphatidylcholine [extracellular space]
   Genes: Abcb4

663. xenobiotic transport
   perillyl alcohol [extracellular space] <=> perillyl alcohol [cytosol]
   Genes: Abcb1

664. Phosphatidylglycerol Transport by ABCa3
   atp c10h12n5o13p3 [cytosol] + h2o [cytosol] + phosphatidylglycerol(1-) [cytosol] => H+ [cytosol] + phosphate [cytosol] + adp c10h12n5o10p2 [cytosol] + phosphatidylglycerol(1-) [extracellular space]
   Genes: Abca3

665. Secretion of Phenylacetylglycine
   phenylacetylglycine [cytosol] => phenylacetylglycine [extracellular space]
   Genes: Slc16a5

666. Transport of Phenylpyruvate via Proton Symport
   H+ [extracellular space] + keto-phenylpyruvate [extracellular space] <=> H+ [cytosol] + phenylpyruvate [cytosol]
   Genes: Slc16a1 or Slc16a7 or Slc16a3

667. fatty acid transport via diffusion
   phytanic acid [extracellular space] <=> phytanic acid [cytosol]

668. phosphate transport in/out via Na+ symporter
   1.5 sodium [extracellular space] + phosphate [extracellular space] <=> phosphate [cytosol] + 1.5 sodium [cytosol]
   Genes: Slc20a1 or Slc20a2

669. phosphate transport in/out via two Na+ symporter
   2 sodium [extracellular space] + phosphate [extracellular space] <=> phosphate [cytosol] + 2 sodium [cytosol]
   Genes: Slc34a3 or Slc20a2 or Slc20a1

670. Transport of Pregnenolone Sulfate, Extracellular
   atp c10h12n5o13p3 [cytosol] + h2o [cytosol] + pregnenolone sulfate [cytosol] => H+ [cytosol] + phosphate [cytosol] + adp c10h12n5o10p2 [cytosol] + pregnenolone sulfate [extracellular space]
   Genes: Abcb1

671. Transport of Pregnenolone, Extracellular
   atp c10h12n5o13p3 [cytosol] + h2o [cytosol] + pregnenolone [cytosol] => H+ [cytosol] + phosphate [cytosol] + adp c10h12n5o10p2 [cytosol] + pregnenolone [extracellular space]
   Genes: Abcb1

672. pyruvate reversible transport via proton symport
   H+ [extracellular space] + pyruvate [extracellular space] <=> H+ [cytosol] + pyruvate [cytosol]
   Genes: Slc16a3 or Slc16a7 or Slc16a1

673. Acetoacetate/Pyruvate extracellular transport
   acetoacetate [cytosol] + pyruvate [extracellular space] <=> pyruvate [cytosol] + acetoacetate [extracellular space]
   Genes: Slc16a1

674. acetoacetate transport via proton symport
   H+ [extracellular space] + acetoacetate [extracellular space] <=> H+ [cytosol] + acetoacetate [cytosol]
   Genes: Slc16a1 or Slc16a7 or Slc16a8 or Slc16a3 or Slc16a14

675. Acetoacetate/Acetate extracellular transport
   acetoacetate [cytosol] + acetate [extracellular space] <=> acetate [cytosol] + acetoacetate [extracellular space]
   Genes: Slc16a1

676. acetate reversible transport via proton symport
   H+ [extracellular space] + acetate [extracellular space] <=> H+ [cytosol] + acetate [cytosol]
   Genes: Slc16a1 or Slc16a7 or Slc16a8 or Slc16a3 or Slc16a14

677. 2-Hydroxybutyrate/Acetate extracellular transport
   2 hydroxybutyrate c4h7o3 [cytosol] + acetate [extracellular space] <=> acetate [cytosol] + 2 hydroxybutyrate c4h7o3 [extracellular space]
   Genes: Slc16a1

678. 2-hydroxybutyrate cotransport with proton
   H+ [extracellular space] + 2 hydroxybutyrate c4h7o3 [extracellular space] <=> H+ [cytosol] + 2 hydroxybutyrate c4h7o3 [cytosol]
   Genes: Slc16a7 or Slc16a1 or Slc16a3 or Slc16a8

679. 2-Hydroxybutyrate/Acetoacetate extracellular transport
   acetoacetate [cytosol] + 2 hydroxybutyrate c4h7o3 [extracellular space] <=> 2 hydroxybutyrate c4h7o3 [cytosol] + acetoacetate [extracellular space]
   Genes: Slc16a1

680. 2-Hydroxybutyrate/pyruvate extracellular transport
   2 hydroxybutyrate c4h7o3 [cytosol] + pyruvate [extracellular space] <=> pyruvate [cytosol] + 2 hydroxybutyrate c4h7o3 [extracellular space]
   Genes: Slc16a1

681. 2-Hydroxybutyrate/Formate extracellular transport
   2 hydroxybutyrate c4h7o3 [cytosol] + formate [extracellular space] <=> formate [cytosol] + 2 hydroxybutyrate c4h7o3 [extracellular space]
   Genes: Slc16a1

682. 2-Hydroxybutyrate/Propionate extracellular transport
   2 hydroxybutyrate c4h7o3 [cytosol] + propionate (n-c3:0) [extracellular space] <=> 2 hydroxybutyrate c4h7o3 [extracellular space] + propionate (n-c3:0) [cytosol]
   Genes: Slc16a1

683. 2-Hydroxybutyrate/Lactate extracellular transport
   (s)-lactate [extracellular space] + 2 hydroxybutyrate c4h7o3 [cytosol] <=> (s)-lactate [cytosol] + 2 hydroxybutyrate c4h7o3 [extracellular space]
   Genes: Slc16a1

684. 2-Hydroxybutyrate/Butyrate extracellular transport
   2 hydroxybutyrate c4h7o3 [cytosol] + butyrate (n-c4:0) [extracellular space] <=> 2 hydroxybutyrate c4h7o3 [extracellular space] + butyrate (n-c4:0) [cytosol]
   Genes: Slc16a1

685. 2-Hydroxybutyrate/retinoate extracellular transport
   2 hydroxybutyrate c4h7o3 [cytosol] + retinoate [extracellular space] <=> 2 hydroxybutyrate c4h7o3 [extracellular space] + retinoate [cytosol]
   Genes: Slc16a1

686. 2-oxoglutarate/2-hydroxybutyrate extracellular transport
   2 hydroxybutyrate c4h7o3 [cytosol] + 2-oxoglutarate [extracellular space] <=> 2-oxoglutarate [cytosol] + 2 hydroxybutyrate c4h7o3 [extracellular space]
   Genes: Slc16a1

687. 3-hydroxybutyrate/2-hydroxybutyrate extracellular transport
   2 hydroxybutyrate c4h7o3 [cytosol] + (r)-3-hydroxybutanoate [extracellular space] <=> 2 hydroxybutyrate c4h7o3 [extracellular space] + (r)-3-hydroxybutanoate [cytosol]
   Genes: Slc16a1

688. Major Facilitator(MFS) TCDB:2.A.1.13.1
   (r)-3-hydroxybutanoate [cytosol] + pyruvate [extracellular space] <=> pyruvate [cytosol] + (r)-3-hydroxybutanoate [extracellular space]
   Genes: Slc16a1

689. 2-oxoglutarate/3-hydroxybutyrate extracellular transport
   2-oxoglutarate [extracellular space] + (r)-3-hydroxybutanoate [cytosol] <=> 2-oxoglutarate [cytosol] + (r)-3-hydroxybutanoate [extracellular space]
   Genes: Slc16a1

690. Transport of Glutarate, Extracellular, Antiport
   2-oxoglutarate [extracellular space] + glutarate [cytosol] <=> 2-oxoglutarate [cytosol] + glutarate [extracellular space]
   Genes: Slc22a8

691. Transport of Homovanillate by Oat3
   homovanillate [cytosol] + 2-oxoglutarate [extracellular space] <=> 2-oxoglutarate [cytosol] + homovanillate [extracellular space]
   Genes: Slc22a8

692. Major Facilitator(MFS) TCDB:2.A.1.13.1
   2-oxoglutarate [cytosol] + pyruvate [extracellular space] <=> pyruvate [cytosol] + 2-oxoglutarate [extracellular space]
   Genes: Slc16a1

693. Oxoglutarate active transport
   sodium [extracellular space] + 2-oxoglutarate [extracellular space] => 2-oxoglutarate [cytosol] + sodium [cytosol]
   Genes: Slc25a19 or Slc25a21

694. 2-oxoglutarate/Acetate extracellular transport
   acetate [cytosol] + 2-oxoglutarate [extracellular space] <=> 2-oxoglutarate [cytosol] + acetate [extracellular space]
   Genes: Slc16a1

695. Major Facilitator(MFS) TCDB:2.A.1.13.1
   acetate [cytosol] + pyruvate [extracellular space] <=> pyruvate [cytosol] + acetate [extracellular space]
   Genes: Slc16a1

696. Acetate/formate extracellular transport
   formate [cytosol] + acetate [extracellular space] <=> acetate [cytosol] + formate [extracellular space]
   Genes: Slc16a1

697. Acetate/Propionate extracellular transport
   acetate [extracellular space] + propionate (n-c3:0) [cytosol] <=> acetate [cytosol] + propionate (n-c3:0) [extracellular space]
   Genes: Slc16a1

698. Acetate/Lactate extracellular transport
   (s)-lactate [cytosol] + acetate [extracellular space] <=> acetate [cytosol] + (s)-lactate [extracellular space]
   Genes: Slc16a1

699. Acetate/Butyrate extracellular transport
   acetate [extracellular space] + butyrate (n-c4:0) [cytosol] <=> acetate [cytosol] + butyrate (n-c4:0) [extracellular space]
   Genes: Slc16a1

700. Acetate/retinoate extracellular transport
   acetate [extracellular space] + retinoate [cytosol] <=> acetate [cytosol] + retinoate [extracellular space]
   Genes: Slc16a1

701. Acetate/3-hydroxybutyrate extracellular transport
   acetate [extracellular space] + (r)-3-hydroxybutanoate [cytosol] <=> acetate [cytosol] + (r)-3-hydroxybutanoate [extracellular space]
   Genes: Slc16a1

702. Formate/3-hydroxybutyrate extracellular transport
   (r)-3-hydroxybutanoate [cytosol] + formate [extracellular space] <=> formate [cytosol] + (r)-3-hydroxybutanoate [extracellular space]
   Genes: Slc16a1

703. Major Facilitator(MFS) TCDB:2.A.1.13.1
   (r)-3-hydroxybutanoate [cytosol] + propionate (n-c3:0) [extracellular space] <=> (r)-3-hydroxybutanoate [extracellular space] + propionate (n-c3:0) [cytosol]
   Genes: Slc16a1

704. 3-hydroxybutyrate/Acetoacetate extracellular transport
   acetoacetate [extracellular space] + (r)-3-hydroxybutanoate [cytosol] <=> acetoacetate [cytosol] + (r)-3-hydroxybutanoate [extracellular space]
   Genes: Slc16a1

705. Acetoacetate/formate extracellular transport
   acetoacetate [cytosol] + formate [extracellular space] <=> formate [cytosol] + acetoacetate [extracellular space]
   Genes: Slc16a1

706. Acetoacetate/Pyruvate extracellular transport
   acetoacetate [cytosol] + propionate (n-c3:0) [extracellular space] <=> acetoacetate [extracellular space] + propionate (n-c3:0) [cytosol]
   Genes: Slc16a1

707. Acetoacetate/lactate extracellular transport
   acetoacetate [cytosol] + (s)-lactate [extracellular space] <=> (s)-lactate [cytosol] + acetoacetate [extracellular space]
   Genes: Slc16a1

708. Acetoacetate/retinoate extracellular transport
   acetoacetate [cytosol] + retinoate [extracellular space] <=> acetoacetate [extracellular space] + retinoate [cytosol]
   Genes: Slc16a1

709. 2-oxoglutarate/Acetoacetate extracellular transport
   acetoacetate [cytosol] + 2-oxoglutarate [extracellular space] <=> 2-oxoglutarate [cytosol] + acetoacetate [extracellular space]
   Genes: Slc16a1

710. Butyrate/Acetoacetate extracellular transport
   acetoacetate [extracellular space] + butyrate (n-c4:0) [cytosol] <=> acetoacetate [cytosol] + butyrate (n-c4:0) [extracellular space]
   Genes: Slc16a1

711. butyrate transport by SMCT1
   sodium [extracellular space] + butyrate (n-c4:0) [extracellular space] <=> sodium [cytosol] + butyrate (n-c4:0) [cytosol]
   Genes: Slc5a8

712. Butyrate transport via proton symport, reversible
   H+ [extracellular space] + butyrate (n-c4:0) [extracellular space] <=> H+ [cytosol] + butyrate (n-c4:0) [cytosol]
   Genes: Slc16a1

713. HMR_0155
   butyrate (n-c4:0) [extracellular space] <=> butyrate (n-c4:0) [cytosol]
   Genes: Slc27a6 or Fabp3 or Slc27a1 or Cd36 or Slc27a3 or LOC100754451 or Fabp1 or Fabp7 or Fabp5 or Slc27a4 or Fabp6 or Fabp4 or Fabp12 or Fabp9

714. Major Facilitator(MFS) TCDB:2.A.1.13.1
   butyrate (n-c4:0) [cytosol] + pyruvate [extracellular space] <=> pyruvate [cytosol] + butyrate (n-c4:0) [extracellular space]
   Genes: Slc16a1

715. 2-oxoglutarate/Butyrate extracellular transport
   2-oxoglutarate [extracellular space] + butyrate (n-c4:0) [cytosol] <=> 2-oxoglutarate [cytosol] + butyrate (n-c4:0) [extracellular space]
   Genes: Slc16a1

716. 2-oxoglutarate/Formate extracellular transport
   formate [cytosol] + 2-oxoglutarate [extracellular space] <=> 2-oxoglutarate [cytosol] + formate [extracellular space]
   Genes: Slc16a1

717. 2-oxoglutarate/Propionate extracellular transport
   2-oxoglutarate [extracellular space] + propionate (n-c3:0) [cytosol] <=> 2-oxoglutarate [cytosol] + propionate (n-c3:0) [extracellular space]
   Genes: Slc16a1

718. 2-oxoglutarate/Lactate extracellular transport
   (s)-lactate [cytosol] + 2-oxoglutarate [extracellular space] <=> 2-oxoglutarate [cytosol] + (s)-lactate [extracellular space]
   Genes: Slc16a1

719. 2-oxoglutarate/retinoate extracellular transport
   2-oxoglutarate [extracellular space] + retinoate [cytosol] <=> 2-oxoglutarate [cytosol] + retinoate [extracellular space]
   Genes: Slc16a1

720. Major Facilitator(MFS) TCDB:2.A.1.13.1
   retinoate [cytosol] + pyruvate [extracellular space] <=> pyruvate [cytosol] + retinoate [extracellular space]
   Genes: Slc16a1

721. Major Facilitator (Mfs) Tcdb:2.A.1.13.1
   formate [cytosol] + pyruvate [extracellular space] <=> pyruvate [cytosol] + formate [extracellular space]
   Genes: Slc16a1

722. Formate/Propionate extracellular transport
   formate [extracellular space] + propionate (n-c3:0) [cytosol] <=> formate [cytosol] + propionate (n-c3:0) [extracellular space]
   Genes: Slc16a1

723. Formate/Lactate extracellular transport
   (s)-lactate [cytosol] + formate [extracellular space] <=> formate [cytosol] + (s)-lactate [extracellular space]
   Genes: Slc16a1

724. Formate/Butyrate extracellular transport
   butyrate (n-c4:0) [cytosol] + formate [extracellular space] <=> formate [cytosol] + butyrate (n-c4:0) [extracellular space]
   Genes: Slc16a1

725. Major Facilitator(MFS) TCDB:2.A.1.13.1
   butyrate (n-c4:0) [cytosol] + propionate (n-c3:0) [extracellular space] <=> butyrate (n-c4:0) [extracellular space] + propionate (n-c3:0) [cytosol]
   Genes: Slc16a1

726. Butyrate/Acetoacetate extracellular transport
   (s)-lactate [extracellular space] + butyrate (n-c4:0) [cytosol] <=> (s)-lactate [cytosol] + butyrate (n-c4:0) [extracellular space]
   Genes: Slc16a1

727. Butyrate/retinoate extracellular transport
   butyrate (n-c4:0) [extracellular space] + retinoate [cytosol] <=> butyrate (n-c4:0) [cytosol] + retinoate [extracellular space]
   Genes: Slc16a1

728. Butyrate/3-hydroxybutyrate extracellular transport
   (r)-3-hydroxybutanoate [cytosol] + butyrate (n-c4:0) [extracellular space] <=> (r)-3-hydroxybutanoate [extracellular space] + butyrate (n-c4:0) [cytosol]
   Genes: Slc16a1

729. 3-hydroxybutyrate/lactate extracellular transport
   (s)-lactate [extracellular space] + (r)-3-hydroxybutanoate [cytosol] <=> (s)-lactate [cytosol] + (r)-3-hydroxybutanoate [extracellular space]
   Genes: Slc16a1

730. 3-hydroxybutyrate/retinoate extracellular transport
   (r)-3-hydroxybutanoate [cytosol] + retinoate [extracellular space] <=> (r)-3-hydroxybutanoate [extracellular space] + retinoate [cytosol]
   Genes: Slc16a1

731. Formate/retinoate extracellular transport
   formate [extracellular space] + retinoate [cytosol] <=> formate [cytosol] + retinoate [extracellular space]
   Genes: Slc16a1

732. Major Facilitator(MFS) TCDB:2.A.1.13.1
   retinoate [cytosol] + propionate (n-c3:0) [extracellular space] <=> propionate (n-c3:0) [cytosol] + retinoate [extracellular space]
   Genes: Slc16a1

733. Major Facilitator(MFS) TCDB:2.A.1.13.1
   propionate (n-c3:0) [cytosol] + pyruvate [extracellular space] <=> pyruvate [cytosol] + propionate (n-c3:0) [extracellular space]
   Genes: Slc16a1

734. Major Facilitator(MFS) TCDB:2.A.1.13.1
   (s)-lactate [cytosol] + propionate (n-c3:0) [extracellular space] <=> (s)-lactate [extracellular space] + propionate (n-c3:0) [cytosol]
   Genes: Slc16a1

735. L-lactate reversible transport via proton symport
   H+ [extracellular space] + (s)-lactate [extracellular space] <=> H+ [cytosol] + (s)-lactate [cytosol]
   Genes: Slc16a7 or Slc16a8 or Slc16a1 or Slc16a3 or Bsg

736. Major Facilitator(MFS) TCDB:2.A.1.13.1
   (s)-lactate [cytosol] + pyruvate [extracellular space] <=> pyruvate [cytosol] + (s)-lactate [extracellular space]
   Genes: Slc16a1

737. Lactate/retinoate extracellular transport
   (s)-lactate [extracellular space] + retinoate [cytosol] <=> (s)-lactate [cytosol] + retinoate [extracellular space]
   Genes: Slc16a1

738. transport of ubiquinol into lymph
   ubiquinol-10 [cytosol] <=> ubiquinol-10 [extracellular space]

739. Organic anion transporter 5 Utilized transport
   prostaglandin a2 [extracellular space] <=> prostaglandin a2 [cytosol]
   Genes: LOC100758921

740. Organic anion transporter 5 Utilized transport
   prostaglandin-b1 [extracellular space] <=> prostaglandin-b1 [cytosol]
   Genes: LOC100758921

741. Organic anion transporter 5 Utilized transport
   prostaglandin e3 [extracellular space] <=> prostaglandin e3 [cytosol]
   Genes: LOC100758921

742. ribose transport via diffusion
   d-ribose [extracellular space] <=> d-ribose [cytosol]

743. Export Mediated by ATP Binding Cassette (ABC) Transporters
   atp c10h12n5o13p3 [cytosol] + h2o [cytosol] + sphingosine 1-phosphate [cytosol] => H+ [cytosol] + phosphate [cytosol] + adp c10h12n5o10p2 [cytosol] + sphingosine 1-phosphate [extracellular space]
   Genes: Abcc1 or Abca1

744. sphingosine-1-phosphate transport
   sphingosine 1-phosphate [cytosol] <=> sphingosine 1-phosphate [extracellular space]
   Genes: Spns1 or Spns2 or Spns3

745. SameRxns050
   hypothiocyanite [cytosol] <=> hypothiocyanite [extracellular space]

746. SameRxns069
   hypochlorous acid [cytosol] <=> hypochlorous acid [extracellular space]

747. SameRxns117
   alloxan [cytosol] <=> alloxan [extracellular space]

748. SameRxns139
   spermidine dialdehyde [cytosol] <=> spermidine dialdehyde [extracellular space]

749. transport of taurine into the intestinal cells by beta transport system
   taurine c2h7no3s [extracellular space] + 2 sodium [extracellular space] + chloride [extracellular space] => 2 sodium [cytosol] + chloride [cytosol] + taurine c2h7no3s [cytosol]
   Genes: Slc6a6

750. taurine transport (sodium symport) (2:1)
   taurine c2h7no3s [extracellular space] + 2 sodium [extracellular space] <=> 2 sodium [cytosol] + taurine c2h7no3s [cytosol]
   Genes: Slc6a6

751. Transport of 7Z, 10Z-Hexadecadienoic Acid into Extracellular Space
   atp c10h12n5o13p3 [cytosol] + h2o [cytosol] + 7z,10z-hexadecadienoic acid [cytosol] => H+ [cytosol] + phosphate [cytosol] + adp c10h12n5o10p2 [cytosol] + 7z,10z-hexadecadienoic acid [extracellular space]

752. thymidine transport in via sodium symport
   sodium [extracellular space] + thymidine c10h14n2o5 [extracellular space] => sodium [cytosol] + thymidine c10h14n2o5 [cytosol]
   Genes: LOC100751684 or Slc28a2 or LOC100758335

753. thymd transport
   thymidine c10h14n2o5 [extracellular space] <=> thymidine c10h14n2o5 [cytosol]
   Genes: Slc29a2 or LOC100754792

754. thymine reversible transport via facilated diffusion
   thymine c5h6n2o2 [extracellular space] <=> thymine c5h6n2o2 [cytosol]
   Genes: Slc29a2 or LOC100754792

755. T4 transport via bicarbonate countertransport
   bicarbonate [cytosol] + l-thyroxine [extracellular space] <=> bicarbonate [extracellular space] + l-thyroxine [cytosol]
   Genes: LOC100771487 or LOC100771780 or Slco1b3 or Slco1c1 or Slco2b1 or Slco4a1

756. Cholic acid 3-sulfate transport via bicarbonate countertransport
   bicarbonate [cytosol] + cholic acid 3-sulfate [extracellular space] <=> bicarbonate [extracellular space] + cholic acid 3-sulfate [cytosol]
   Genes: Slco1b3

757. Cholic acid 3-sulfate ABC bile acid transporter
   atp c10h12n5o13p3 [cytosol] + h2o [cytosol] + cholic acid 3-sulfate [cytosol] => H+ [cytosol] + phosphate [cytosol] + adp c10h12n5o10p2 [cytosol] + cholic acid 3-sulfate [extracellular space]
   Genes: Abcc3 or Abcc4 or Abcc2 or Abcg2

758. Deoxycholic acid 3-sulfate transport via bicarbonate countertransport
   bicarbonate [cytosol] + deoxycholic acid 3-sulfate [extracellular space] <=> bicarbonate [extracellular space] + deoxycholic acid 3-sulfate [cytosol]
   Genes: Slco1b3

759. Deoxycholic acid 3-sulfate ABC bile acid transporter
   atp c10h12n5o13p3 [cytosol] + h2o [cytosol] + deoxycholic acid 3-sulfate [cytosol] => H+ [cytosol] + phosphate [cytosol] + adp c10h12n5o10p2 [cytosol] + deoxycholic acid 3-sulfate [extracellular space]
   Genes: Abcc3 or Abcc4 or Abcc2 or Abcg2

760. estradiol glucuronide transport via bicarbonate countertransport
   bicarbonate [cytosol] + 17beta-estradiol 3-glucosiduronic acid [extracellular space] <=> bicarbonate [extracellular space] + 17beta-estradiol 3-glucosiduronic acid [cytosol]
   Genes: Slco1b3 or Slco4a1 or Slco1c1

761. 17-beta-D-glucuronide transport (ATP-dependent)
   atp c10h12n5o13p3 [cytosol] + h2o [cytosol] + 17beta-estradiol 3-glucosiduronic acid [cytosol] => H+ [cytosol] + phosphate [cytosol] + adp c10h12n5o10p2 [cytosol] + 17beta-estradiol 3-glucosiduronic acid [extracellular space]
   Genes: Abcc4 or Abcc1 or Abcc2 or Abcc3

762. estrone 3-sulfate transport via bicarbonate countertransport
   bicarbonate [cytosol] + estrone 3-sulfate [extracellular space] <=> bicarbonate [extracellular space] + estrone 3-sulfate [cytosol]
   Genes: LOC100771487 or Slco1b3 or LOC100771780 or Slco4c1 or Slco2b1 or Slco1c1 or Slco3a1 or Slco4a1

763. Estrone sulfate compound transport
   atp c10h12n5o13p3 [cytosol] + h2o [cytosol] + estrone 3-sulfate [cytosol] => H+ [cytosol] + phosphate [cytosol] + adp c10h12n5o10p2 [cytosol] + estrone 3-sulfate [extracellular space]
   Genes: LOC100773221

764. Glycocholic acid 3-sulfate transport via bicarbonate countertransport
   bicarbonate [cytosol] + glycocholic acid 3-sulfate [extracellular space] <=> bicarbonate [extracellular space] + glycocholic acid 3-sulfate [cytosol]
   Genes: Slco1b3

765. Glycocholic acid 3-sulfate ABC bile acid transporter
   atp c10h12n5o13p3 [cytosol] + h2o [cytosol] + glycocholic acid 3-sulfate [cytosol] => H+ [cytosol] + phosphate [cytosol] + adp c10h12n5o10p2 [cytosol] + glycocholic acid 3-sulfate [extracellular space]
   Genes: Abcc3 or Abcc4 or Abcc2 or Abcg2

766. Glycochenodeoxycholic acid 3-sulfate via bicarbonate countertransport
   bicarbonate [cytosol] + glycochenodeoxycholic acid 3-sulfate [extracellular space] <=> bicarbonate [extracellular space] + glycochenodeoxycholic acid 3-sulfate [cytosol]
   Genes: Slco1b3

767. Glycochenodeoxycholic acid 3-sulfate ABC bile acid transporter
   atp c10h12n5o13p3 [cytosol] + h2o [cytosol] + glycochenodeoxycholic acid 3-sulfate [cytosol] => H+ [cytosol] + phosphate [cytosol] + adp c10h12n5o10p2 [cytosol] + glycochenodeoxycholic acid 3-sulfate [extracellular space]
   Genes: Abcc3 or Abcc4 or Abcc2 or Abcg2

768. Glycodeoxycholic acid 3-sulfate via bicarbonate countertransport
   bicarbonate [cytosol] + glycodeoxycholic acid 3-sulfate [extracellular space] <=> bicarbonate [extracellular space] + glycodeoxycholic acid 3-sulfate [cytosol]
   Genes: Slco1b3

769. Glycodeoxycholic acid 3-sulfate ABC bile acid transporter
   atp c10h12n5o13p3 [cytosol] + h2o [cytosol] + glycodeoxycholic acid 3-sulfate [cytosol] => H+ [cytosol] + phosphate [cytosol] + adp c10h12n5o10p2 [cytosol] + glycodeoxycholic acid 3-sulfate [extracellular space]
   Genes: Abcc3 or Abcc4 or Abcc2 or Abcg2

770. Glycoursodeoxycholic acid 3-sulfate via bicarbonate countertransport
   bicarbonate [cytosol] + glycoursodeoxycholic acid 3-sulfate [extracellular space] <=> bicarbonate [extracellular space] + glycoursodeoxycholic acid 3-sulfate [cytosol]
   Genes: Slco1b3

771. Glycoursodeoxycholic acid 3-sulfate ABC bile acid transporter
   atp c10h12n5o13p3 [cytosol] + h2o [cytosol] + glycoursodeoxycholic acid 3-sulfate [cytosol] => H+ [cytosol] + phosphate [cytosol] + adp c10h12n5o10p2 [cytosol] + glycoursodeoxycholic acid 3-sulfate [extracellular space]
   Genes: Abcc3 or Abcc4 or Abcc2 or Abcg2

772. Lithocholic acid 3-sulfate transport via bicarbonate countertransport
   bicarbonate [cytosol] + lithocholic acid 3-sulfate [extracellular space] <=> bicarbonate [extracellular space] + lithocholic acid 3-sulfate [cytosol]
   Genes: Slco1b3

773. prostaglandin transport via bicarbonate countertransport
   bicarbonate [cytosol] + prostaglandin e1 [extracellular space] <=> bicarbonate [extracellular space] + prostaglandin e1 [cytosol]
   Genes: Slco3a1 or Slco2a1

774. prostaglandin transport via bicarbonate countertransport
   bicarbonate [cytosol] + prostaglandin e2 [extracellular space] <=> bicarbonate [extracellular space] + prostaglandin e2 [cytosol]
   Genes: LOC100771487 or LOC100771780 or Slco1b3 or Slco4a1 or Slco2b1 or Slco3a1 or Slco2a1

775. Taurocholic acid 3-sulfate transport via bicarbonate countertransport
   bicarbonate [cytosol] + taurocholic acid 3-sulfate [extracellular space] <=> bicarbonate [extracellular space] + taurocholic acid 3-sulfate [cytosol]
   Genes: Slco1b3

776. Taurochenodeoxycholic acid 3-sulfate transport via bicarbonate countertransport
   bicarbonate [cytosol] + taurochenodeoxycholic acid 3-sulfate [extracellular space] <=> bicarbonate [extracellular space] + taurochenodeoxycholic acid 3-sulfate [cytosol]
   Genes: Slco1b3

777. taurocholate transport via bicarbonate countertransport
   bicarbonate [cytosol] + taurocholic acid c26h45no7s [extracellular space] <=> bicarbonate [extracellular space] + taurocholic acid c26h45no7s [cytosol]
   Genes: LOC100771487 or LOC100771780 or Slco1b3 or Slco2b1 or Slco4a1

778. Taurodeoxycholic acid 3-sulfate transport via bicarbonate countertransport
   bicarbonate [cytosol] + taurodeoxycholic acid 3-sulfate [extracellular space] <=> bicarbonate [extracellular space] + taurodeoxycholic acid 3-sulfate [cytosol]
   Genes: Slco1b3

779. T3 transport via bicarbonate countertransport
   bicarbonate [cytosol] + triiodothyronine [extracellular space] <=> bicarbonate [extracellular space] + triiodothyronine [cytosol]
   Genes: LOC100771487 or LOC100771780 or Slco1b3 or Slco4a1 or Slco4c1 or Slco1c1

780. Tauroursodeoxycholic acid 3-sulfate transport via bicarbonate countertransport
   bicarbonate [cytosol] + tauroursodeoxycholic acid 3-sulfate [extracellular space] <=> bicarbonate [extracellular space] + tauroursodeoxycholic acid 3-sulfate [cytosol]
   Genes: Slco1b3

781. Ursodeoxycholic acid 3-sulfate transport via bicarbonate countertransport
   bicarbonate [cytosol] + ursodeoxycholic acid 3-sulfate [extracellular space] <=> bicarbonate [extracellular space] + ursodeoxycholic acid 3-sulfate [cytosol]
   Genes: Slco1b3

782. Resistance-Nodulation-Cell Division (RND) TCDB:2.A.60.1.14
   bicarbonate [cytosol] + ursodeoxycholate [extracellular space] + s-glutathionyl-2-4-dinitrobenzene [cytosol] <=> bicarbonate [extracellular space] + ursodeoxycholate [cytosol] + s-glutathionyl-2-4-dinitrobenzene [extracellular space]
   Genes: LOC100771780

783. Transport of Bile Acid, Ursodeoxycholate, Active Transport
   atp c10h12n5o13p3 [cytosol] + h2o [cytosol] + ursodeoxycholate [cytosol] => H+ [cytosol] + phosphate [cytosol] + adp c10h12n5o10p2 [cytosol] + ursodeoxycholate [extracellular space]
   Genes: Abcc3 or Abcb11 or Abcc2 or Abcc4

784. Ursodeoxycholic acid transport via sodium cotransport
   2 sodium [extracellular space] + ursodeoxycholate [extracellular space] => 2 sodium [cytosol] + ursodeoxycholate [cytosol]
   Genes: Slc10a1 or Slc10a2

785. Resistance-Nodulation-Cell Division (RND) TCDB:2.A.60.1.14
   bicarbonate [cytosol] + s-glutathionyl-ethacrynic-acid [cytosol] + ursodeoxycholate [extracellular space] <=> bicarbonate [extracellular space] + s-glutathionyl-ethacrynic-acid [extracellular space] + ursodeoxycholate [cytosol]
   Genes: LOC100771780

786. Resistance-Nodulation-Cell Division (RND) TCDB:2.A.60.1.5
   bicarbonate [cytosol] + glutathionyl-leuc4 [cytosol] + leukotriene d4 er [extracellular space] <=> bicarbonate [extracellular space] + glutathionyl-leuc4 [extracellular space] + leukotriene d4 er [cytosol]
   Genes: Slco1b3

787. Ursodeoxycholic acid 3-sulfate ABC bile acid transporter
   atp c10h12n5o13p3 [cytosol] + h2o [cytosol] + ursodeoxycholic acid 3-sulfate [cytosol] => H+ [cytosol] + phosphate [cytosol] + adp c10h12n5o10p2 [cytosol] + ursodeoxycholic acid 3-sulfate [extracellular space]
   Genes: Abcc3 or Abcc4 or Abcc2 or Abcg2

788. Tauroursodeoxycholic acid 3-sulfate ABC bile acid transporter
   atp c10h12n5o13p3 [cytosol] + h2o [cytosol] + tauroursodeoxycholic acid 3-sulfate [cytosol] => H+ [cytosol] + phosphate [cytosol] + adp c10h12n5o10p2 [cytosol] + tauroursodeoxycholic acid 3-sulfate [extracellular space]
   Genes: Abcc3 or Abcc4 or Abcc2 or Abcg2

789. Taurodeoxycholic acid 3-sulfate ABC bile acid transporter
   atp c10h12n5o13p3 [cytosol] + h2o [cytosol] + taurodeoxycholic acid 3-sulfate [cytosol] => H+ [cytosol] + phosphate [cytosol] + adp c10h12n5o10p2 [cytosol] + taurodeoxycholic acid 3-sulfate [extracellular space]
   Genes: Abcc3 or Abcc4 or Abcc2 or Abcg2

790. ABC bile acid transporter
   atp c10h12n5o13p3 [cytosol] + h2o [cytosol] + taurocholic acid c26h45no7s [cytosol] => H+ [cytosol] + phosphate [cytosol] + adp c10h12n5o10p2 [cytosol] + taurocholic acid c26h45no7s [extracellular space]
   Genes: Abcb11 or Abcc3

791. Taurochenodeoxycholic acid 3-sulfate ABC bile acid transporter
   atp c10h12n5o13p3 [cytosol] + h2o [cytosol] + taurochenodeoxycholic acid 3-sulfate [cytosol] => H+ [cytosol] + phosphate [cytosol] + adp c10h12n5o10p2 [cytosol] + taurochenodeoxycholic acid 3-sulfate [extracellular space]
   Genes: Abcc3 or Abcc4 or Abcc2 or Abcg2

792. Taurocholic acid 3-sulfate ABC bile acid transporter
   atp c10h12n5o13p3 [cytosol] + h2o [cytosol] + taurocholic acid 3-sulfate [cytosol] => H+ [cytosol] + phosphate [cytosol] + adp c10h12n5o10p2 [cytosol] + taurocholic acid 3-sulfate [extracellular space]
   Genes: Abcc3 or Abcc4 or Abcc2 or Abcg2

793. prostaglandine E2 transport (ATP-dependent)
   atp c10h12n5o13p3 [cytosol] + h2o [cytosol] + prostaglandin e2 [cytosol] => H+ [cytosol] + phosphate [cytosol] + adp c10h12n5o10p2 [cytosol] + prostaglandin e2 [extracellular space]
   Genes: Abcc4

794. prostaglandine E1 transport (ATP-dependent)
   atp c10h12n5o13p3 [cytosol] + h2o [cytosol] + prostaglandin e1 [cytosol] => H+ [cytosol] + phosphate [cytosol] + adp c10h12n5o10p2 [cytosol] + prostaglandin e1 [extracellular space]
   Genes: Abcc4